Pyrimidine catabolism in Streptococcus pneumoniae GA60132
Subsystem of AGORA2 Streptococcus pneumoniae GA60132, a genome-scale metabolic model of Streptococcus pneumoniae GA60132, version 2.01. It holds 7 reactions and 8 genes.

1. DCMP Deaminase (DCMPDA), EC 3.5.4.12
   dCMP + H2O + H+ <=> dUMP + Ammonium  (cytosol)
   Genes: CN39_RS06935

2. Deoxycytidine Deaminase (DCYTD), EC 3.5.4.5
   Deoxycytidine + H2O + H+ => Deoxyuridine + Ammonium  (cytosol)
   Genes: CN39_RS07480 or CN39_RS07360

3. NAD dependent dihydoorotic acid dehydrogenase (DHORDnad)
   (S)-dihydroorotate + NAD+ => H+ + NADH + Orotate  (cytosol)
   Genes: 1131627.3.1025_10.peg or 1131627.3.1026_11.peg

4. DUTP Diphosphatase (DUTPDP), EC 3.6.1.-, 3.6.1.23, 3.6.1.9
   dUTP + H2O => dUMP + H+ + Diphosphate  (cytosol)
   Genes: CN39_RS03695

5. Cytidine Deaminase (CYTD), EC 3.5.4.5
   Cytidine + H2O + H+ => Ammonium + Uridine  (cytosol)
   Genes: CN39_RS07480 or CN39_RS07360

6. Pyrimidine-Nucleoside Phosphorylase (Uracil) (PYNP2r), EC 2.4.2.2, 2.4.2.3
   phosphate + Uridine <=> alpha-D-Ribose 1-phosphate + uracil  (cytosol)
   Genes: CN39_RS07350 or CN39_RS03950

7. pyrimidine nucleoside phosphorylase cytosine (PYNP1r), EC 2.4.2.2
   cytosine + alpha-D-Ribose 1-phosphate <=> Cytidine + phosphate  (cytosol)
   Genes: CN39_RS07350